Transport in an organism or community that the file does not name (part 53 of 101)
Subsystem of modelKMX_PHO (edkerk/pcSecYeastSpecies), a genome-scale metabolic model of an organism or community that the file does not name. It holds 21476 reactions and 269 genes.
The model file names no subsystems; reactions are grouped by the subsystem or pathway that their identifiers have in BiGG, VMH, KEGG or MetaCyc, so a group may be only a fragment of its pathway.

- H2O [cytoplasm] + GTP [cytoplasm] + KLMA 30276 M8 GNG G4 mature[Golgi] [Golgi] → H+ [cytoplasm] + phosphate [cytoplasm] + GDP [cytoplasm] + KLMA_30276_folding [cell envelope]. KLMA 30276 M8 GNG G4 mature LDSV Arf1p Sec3p Sec5p Sec6p Sec8p Sec10p Sec15p Exo70p Exo84p Sec4p Chc1p Clc1p, no gene assigned.
- KLMA_30276_folding [cell envelope] → r 1414 6 fwd complex [cytoplasm]. r_1414_6_fwd_complex_formation, no gene assigned.
- KLMA_30276_folding [cell envelope] → r 1414 6 rvs complex [cytoplasm]. r_1414_6_rvs_complex_formation, no gene assigned.
- KLMA_30276_folding [cell envelope] → r 1415 16 fwd complex [cytoplasm]. r_1415_16_fwd_complex_formation, no gene assigned.
- KLMA_30276_folding [cell envelope] → r 1415 16 rvs complex [cytoplasm]. r_1415_16_rvs_complex_formation, no gene assigned.
- KLMA_30276_folding [cell envelope] → r 1435 16 fwd complex [cytoplasm]. r_1435_16_fwd_complex_formation, no gene assigned.
- KLMA_30276_folding [cell envelope] → r 1435 16 rvs complex [cytoplasm]. r_1435_16_rvs_complex_formation, no gene assigned.
- KLMA_30276_folding [cell envelope] → r 1436 16 fwd complex [cytoplasm]. r_1436_16_fwd_complex_formation, no gene assigned.
- KLMA_30276_folding [cell envelope] → r 1436 16 rvs complex [cytoplasm]. r_1436_16_rvs_complex_formation, no gene assigned.
- KLMA_30276_folding [cell envelope] → r 1441 16 fwd complex [cytoplasm]. r_1441_16_fwd_complex_formation, no gene assigned.
- KLMA_30276_folding [cell envelope] → r 1441 16 rvs complex [cytoplasm]. r_1441_16_rvs_complex_formation, no gene assigned.
- KLMA_30276_folding [cell envelope] → r 1447 7 fwd complex [cytoplasm]. r_1447_7_fwd_complex_formation, no gene assigned.
- KLMA_30276_folding [cell envelope] → r 1447 7 rvs complex [cytoplasm]. r_1447_7_rvs_complex_formation, no gene assigned.
- KLMA_30276_folding [cell envelope] → r 1459 19 fwd complex [cytoplasm]. r_1459_19_fwd_complex_formation, no gene assigned.
- KLMA_30276_folding [cell envelope] → r 1459 19 rvs complex [cytoplasm]. r_1459_19_rvs_complex_formation, no gene assigned.
- KLMA_30276_folding [cell envelope] → r 1460 23 fwd complex [cytoplasm]. r_1460_23_fwd_complex_formation, no gene assigned.
- KLMA_30276_folding [cell envelope] → r 1460 23 rvs complex [cytoplasm]. r_1460_23_rvs_complex_formation, no gene assigned.
- KLMA_30276_folding [cell envelope] → r 1471 19 fwd complex [cytoplasm]. r_1471_19_fwd_complex_formation, no gene assigned.
- KLMA_30276_folding [cell envelope] → r 1471 19 rvs complex [cytoplasm]. r_1471_19_rvs_complex_formation, no gene assigned.
- KLMA_30276_folding [cell envelope] → r 1472 19 fwd complex [cytoplasm]. r_1472_19_fwd_complex_formation, no gene assigned.
- KLMA_30276_folding [cell envelope] → r 1472 19 rvs complex [cytoplasm]. r_1472_19_rvs_complex_formation, no gene assigned.
- KLMA_30276_folding [cell envelope] → r 1479 16 fwd complex [cytoplasm]. r_1479_16_fwd_complex_formation, no gene assigned.
- KLMA_30276_folding [cell envelope] → r 1479 16 rvs complex [cytoplasm]. r_1479_16_rvs_complex_formation, no gene assigned.
- KLMA_30276_folding [cell envelope] → r 1489 16 complex [cytoplasm]. r_1489_16_complex_formation, no gene assigned.
- KLMA_30276_folding [cell envelope] → r 1490 20 fwd complex [cytoplasm]. r_1490_20_fwd_complex_formation, no gene assigned.
- KLMA_30276_folding [cell envelope] → r 1490 20 rvs complex [cytoplasm]. r_1490_20_rvs_complex_formation, no gene assigned.
- KLMA_30276_folding [cell envelope] → r 1492 9 fwd complex [cytoplasm]. r_1492_9_fwd_complex_formation, no gene assigned.
- KLMA_30276_folding [cell envelope] → r 1492 9 rvs complex [cytoplasm]. r_1492_9_rvs_complex_formation, no gene assigned.
- KLMA_30276_folding [cell envelope] → r 1493 16 fwd complex [cytoplasm]. r_1493_16_fwd_complex_formation, no gene assigned.
- KLMA_30276_folding [cell envelope] → r 1493 16 rvs complex [cytoplasm]. r_1493_16_rvs_complex_formation, no gene assigned.
- KLMA_30276_folding [cell envelope] → r 1494 16 fwd complex [cytoplasm]. r_1494_16_fwd_complex_formation, no gene assigned.
- KLMA_30276_folding [cell envelope] → r 1494 16 rvs complex [cytoplasm]. r_1494_16_rvs_complex_formation, no gene assigned.
- KLMA_30276_folding [cell envelope] → r 1584 11 fwd complex [cytoplasm]. r_1584_11_fwd_complex_formation, no gene assigned.
- KLMA_30276_folding [cell envelope] → r 1584 11 rvs complex [cytoplasm]. r_1584_11_rvs_complex_formation, no gene assigned.
- KLMA_30276_folding [cell envelope] → r 1643 11 fwd complex [cytoplasm]. r_1643_11_fwd_complex_formation, no gene assigned.
- KLMA_30276_folding [cell envelope] → r 1643 11 rvs complex [cytoplasm]. r_1643_11_rvs_complex_formation, no gene assigned.
- KLMA_30276_folding [cell envelope] → r 1644 10 fwd complex [cytoplasm]. r_1644_10_fwd_complex_formation, no gene assigned.
- KLMA_30276_folding [cell envelope] → r 1644 10 rvs complex [cytoplasm]. r_1644_10_rvs_complex_formation, no gene assigned.
- KLMA_30276_folding [cell envelope] → r 1658 10 fwd complex [cytoplasm]. r_1658_10_fwd_complex_formation, no gene assigned.
- KLMA_30276_folding [cell envelope] → r 1658 10 rvs complex [cytoplasm]. r_1658_10_rvs_complex_formation, no gene assigned.
- KLMA_30276_folding [cell envelope] → r 1661 10 fwd complex [cytoplasm]. r_1661_10_fwd_complex_formation, no gene assigned.
- KLMA_30276_folding [cell envelope] → r 1661 10 rvs complex [cytoplasm]. r_1661_10_rvs_complex_formation, no gene assigned.
- KLMA_30276_folding [cell envelope] → r 1666 10 fwd complex [cytoplasm]. r_1666_10_fwd_complex_formation, no gene assigned.
- KLMA_30276_folding [cell envelope] → r 1666 10 rvs complex [cytoplasm]. r_1666_10_rvs_complex_formation, no gene assigned.
- H2O [cytoplasm] + KLMA 30281 translocate 3 [cytoplasm] → KLMA_30281 [endoplasmic reticulum] + KLMA_30281_sp [endoplasmic reticulum]. KLMA_30281 Signal peptidase, no gene assigned.
- 3 Glucose(3)Mannose(9)GlucoseNAc(2)-PP-dolichol [endoplasmic reticulum] + KLMA_30281 [endoplasmic reticulum] → 3 dolichyl phosphate[endoplasmic reticulum] + KLMA_30281_G3M9 [endoplasmic reticulum]. KLMA_30281_ERNG_NG_OSTC_complex ER N-glycosylation, no gene assigned.
- KLMA_30281_sp [endoplasmic reticulum] → KLMA 30281 sp [cytoplasm]. KLMA_30281_export sp to cytosol, no gene assigned.
- 8 Ubiquitin for Transfer [cytoplasm] + KLMA_30281_M9_misf_G5 [endoplasmic reticulum] → 8 Ubiquitin [cytoplasm] + KLMA 30281 M9 misf G6 [cytoplasm]. KLMA_30281_M9_Survaliancecplx formation of misfoled protein_Yos9p_Hrd1p_Hrd3p, no gene assigned.
- KLMA 30281 M9 misf G6 [cytoplasm] → 6 N-acetyl-alpha-D-glucosamine 1-phosphate [cytoplasm] + 21 D-mannose [endoplasmic reticulum] + KLMA 30281 misfolding [cytoplasm]. KLMA 30281 M9 ERAD sec Dsk2p Rad23p Png1p Uba1p complex, no gene assigned.
- KLMA 30292 peptide [cytoplasm] → KLMA 30292 peptide [mitochondrion]. Importing KLMA_30292 into m, no gene assigned.
- KLMA 30292 subunit [mitochondrion] → KLMA 30292 subunit [cytoplasm]. export KLMA_30292 subunit from m, no gene assigned.
- KLMA 30300 peptide [cytoplasm] → KLMA 30300 peptide [nucleus]. Importing KLMA_30300 into n, no gene assigned.
- KLMA 30300 subunit [nucleus] → KLMA 30300 subunit [cytoplasm]. export KLMA_30300 subunit from n, no gene assigned.
- H2O [cytoplasm] + KLMA 30302 translocate 3 [cytoplasm] → KLMA_30302 [endoplasmic reticulum] + KLMA_30302_sp [endoplasmic reticulum]. KLMA_30302 Signal peptidase, no gene assigned.
- 3 Glucose(3)Mannose(9)GlucoseNAc(2)-PP-dolichol [endoplasmic reticulum] + KLMA_30302 [endoplasmic reticulum] → 3 dolichyl phosphate[endoplasmic reticulum] + KLMA_30302_G3M9 [endoplasmic reticulum]. KLMA_30302_ERNG_NG_OSTC_complex ER N-glycosylation, no gene assigned.
- KLMA_30302_sp [endoplasmic reticulum] → KLMA 30302 sp [cytoplasm]. KLMA_30302_export sp to cytosol, no gene assigned.
- 8 Ubiquitin for Transfer [cytoplasm] + KLMA_30302_M9_misf_G5 [endoplasmic reticulum] → 8 Ubiquitin [cytoplasm] + KLMA 30302 M9 misf G6 [cytoplasm]. KLMA 30302 M9 ERADM sec Sbh1p Sss1p Ssh1p Cdc48p Ubx2p Ufd1p Npl4p complex, no gene assigned.
- KLMA 30302 M9 misf G6 [cytoplasm] → 6 N-acetyl-alpha-D-glucosamine 1-phosphate [cytoplasm] + 21 D-mannose [endoplasmic reticulum] + KLMA 30302 misfolding [cytoplasm]. KLMA 30302 M9 ERAD sec Dsk2p Rad23p Png1p Uba1p complex, no gene assigned.
- 2 H2O [cytoplasm] + 2 GTP [cytoplasm] + KLMA 30302 M8 GNG G4 mature[Golgi] [Golgi] → 2 H+ [cytoplasm] + 2 phosphate [cytoplasm] + 2 GDP [cytoplasm] + KLMA 30302 M8 GNG G4 mature COPI G1 [cytoplasm]. KLMA 30302 M8 GNG G4 mature GLER COPI formation Arf1p Gea1p Gea2p Rer1p Erd2p Cop1p Sec26p Sec27p Sec21p Ret2p Sec28p Ret3p, no gene assigned.
- KLMA 30302 M8 GNG G4 mature COPI G1 [cytoplasm] → KLMA_30302_mature [endoplasmic reticulum]. KLMA 30302 M8 GNG G4 mature GLER COPI uncoating and fission Rer1p Ret2p Cop1p Sec27p Sec21p Bet1p, no gene assigned.
- KLMA_30302_mature [endoplasmic reticulum] → KLMA_30302_folding [endoplasmic reticulum membrane]. KLMA_30302_M8_GNG_G4_mature_GLER3_final demand, no gene assigned.
- KLMA_30302_folding [endoplasmic reticulum membrane] → r 0913 complex [cytoplasm]. r_0913_complex_formation, no gene assigned.
- KLMA_30302_folding [endoplasmic reticulum membrane] → r 1178 fwd complex [cytoplasm]. r_1178_fwd_complex_formation, no gene assigned.
- KLMA_30302_folding [endoplasmic reticulum membrane] → r 1178 rvs complex [cytoplasm]. r_1178_rvs_complex_formation, no gene assigned.
- H2O [cytoplasm] + KLMA 30305 translocate 3 [cytoplasm] → KLMA_30305 [endoplasmic reticulum] + KLMA_30305_sp [endoplasmic reticulum]. KLMA_30305 Signal peptidase, no gene assigned.
- 2 Glucose(3)Mannose(9)GlucoseNAc(2)-PP-dolichol [endoplasmic reticulum] + KLMA_30305 [endoplasmic reticulum] → 2 dolichyl phosphate[endoplasmic reticulum] + KLMA_30305_G3M9 [endoplasmic reticulum]. KLMA_30305_ERNG_NG_OSTC_complex ER N-glycosylation, no gene assigned.
- KLMA_30305_sp [endoplasmic reticulum] → KLMA 30305 sp [cytoplasm]. KLMA_30305_export sp to cytosol, no gene assigned.
- 8 Ubiquitin for Transfer [cytoplasm] + KLMA_30305_M9_misf_G5 [endoplasmic reticulum] → 8 Ubiquitin [cytoplasm] + KLMA 30305 M9 misf G6 [cytoplasm]. KLMA_30305_M9_Survaliancecplx formation of misfoled protein_Yos9p_Hrd1p_Hrd3p, no gene assigned.
- KLMA 30305 M9 misf G6 [cytoplasm] → 4 N-acetyl-alpha-D-glucosamine 1-phosphate [cytoplasm] + 14 D-mannose [endoplasmic reticulum] + KLMA 30305 misfolding [cytoplasm]. KLMA 30305 M9 ERAD sec Dsk2p Rad23p Png1p Uba1p complex, no gene assigned.
- H2O [cytoplasm] + GTP [cytoplasm] + KLMA 30305 M8 GNG G4 mature[Golgi] [Golgi] → H+ [cytoplasm] + phosphate [cytoplasm] + GDP [cytoplasm] + KLMA_30305_folding [cell envelope]. KLMA 30305 M8 GNG G4 mature LDSV Arf1p Sec3p Sec5p Sec6p Sec8p Sec10p Sec15p Exo70p Exo84p Sec4p Chc1p Clc1p, no gene assigned.
- KLMA_30305_folding [cell envelope] → r 1314 1 fwd complex [cytoplasm]. r_1314_1_fwd_complex_formation, no gene assigned.
- KLMA_30305_folding [cell envelope] → r 1314 1 rvs complex [cytoplasm]. r_1314_1_rvs_complex_formation, no gene assigned.
- 12 ATP [cytoplasm] + 12 H2O [cytoplasm] + KLMA 30310 translocate 3 [cytoplasm] → 12 H+ [cytoplasm] + 12 ADP [cytoplasm] + 12 phosphate [cytoplasm] + KLMA_30310 [endoplasmic reticulum]. KLMA_30310_Post_translation_PSTA_sec_BIP_NEFS_complex, no gene assigned.
- 8 Ubiquitin for Transfer [cytoplasm] + KLMA_30310_misf_G5 [endoplasmic reticulum] → 8 Ubiquitin [cytoplasm] + KLMA 30310 misf G6 [cytoplasm]. KLMA_30310_Survaliancecplx formation of misfoled protein_Yos9p_Hrd1p_Hrd3p, no gene assigned.
- H2O [cytoplasm] + GTP [cytoplasm] + KLMA 30310 mature[Golgi] [Golgi] → H+ [cytoplasm] + phosphate [cytoplasm] + GDP [cytoplasm] + KLMA_30310_folding [cell envelope]. KLMA 30310 mature LDSV Arf1p Sec3p Sec5p Sec6p Sec8p Sec10p Sec15p Exo70p Exo84p Sec4p Chc1p Clc1p, no gene assigned.
- KLMA_30310_folding [cell envelope] → r 1389 4 fwd complex [cytoplasm]. r_1389_4_fwd_complex_formation, no gene assigned.
- KLMA_30310_folding [cell envelope] → r 1389 4 rvs complex [cytoplasm]. r_1389_4_rvs_complex_formation, no gene assigned.
- KLMA_30310_folding [cell envelope] → r 1703 3 complex [cytoplasm]. r_1703_3_complex_formation, no gene assigned.
- KLMA 30312 peptide [cytoplasm] → KLMA 30312 peptide [mitochondrion]. Importing KLMA_30312 into m, no gene assigned.
- KLMA 30312 subunit [mitochondrion] → KLMA 30312 subunit [cytoplasm]. export KLMA_30312 subunit from m, no gene assigned.
- KLMA 30325 peptide [cytoplasm] → KLMA 30325 peptide [peroxisome]. Importing KLMA_30325 into p, no gene assigned.
- KLMA 30325 subunit [peroxisome] → KLMA 30325 subunit [cytoplasm]. export KLMA_30325 subunit from p, no gene assigned.
- 18 ATP [cytoplasm] + 18 H2O [cytoplasm] + KLMA 30327 translocate 3 [cytoplasm] → 18 H+ [cytoplasm] + 18 ADP [cytoplasm] + 18 phosphate [cytoplasm] + KLMA_30327 [endoplasmic reticulum]. KLMA_30327_Post_translation_PSTA_sec_BIP_NEFS_complex, no gene assigned.
- 8 Ubiquitin for Transfer [cytoplasm] + KLMA_30327_misf_G5 [endoplasmic reticulum] → 8 Ubiquitin [cytoplasm] + KLMA 30327 misf G6 [cytoplasm]. KLMA_30327_ERADM_sec_Sbh1p_Sss1p_Ssh1p_Cdc48p_Ubx2p_Ufd1p_Npl4p_complex, no gene assigned.
- 2 H2O [cytoplasm] + 2 GTP [cytoplasm] + KLMA 30327 mature[Golgi] [Golgi] → 2 H+ [cytoplasm] + 2 phosphate [cytoplasm] + 2 GDP [cytoplasm] + KLMA 30327 mature COPI G1 [cytoplasm]. KLMA 30327 mature GLER COPI formation Arf1p Gea1p Gea2p Rer1p Erd2p Cop1p Sec26p Sec27p Sec21p Ret2p Sec28p Ret3p, no gene assigned.
- KLMA 30327 mature COPI G1 [cytoplasm] → KLMA_30327_mature [endoplasmic reticulum]. KLMA 30327 mature GLER COPI uncoating and fission Rer1p Ret2p Cop1p Sec27p Sec21p Bet1p, no gene assigned.
- 8 ATP [cytoplasm] + 8 H2O [cytoplasm] + KLMA 30348 translocate 3 [cytoplasm] → 8 H+ [cytoplasm] + 8 ADP [cytoplasm] + 8 phosphate [cytoplasm] + KLMA_30348 [endoplasmic reticulum]. KLMA_30348_Post_translation_PSTA_sec_BIP_NEFS_complex, no gene assigned.
- 8 Ubiquitin for Transfer [cytoplasm] + KLMA_30348_misf_G5 [endoplasmic reticulum] → 8 Ubiquitin [cytoplasm] + KLMA 30348 misf G6 [cytoplasm]. KLMA_30348_ERADM_sec_Sbh1p_Sss1p_Ssh1p_Cdc48p_Ubx2p_Ufd1p_Npl4p_complex, no gene assigned.
- 2 H2O [cytoplasm] + 2 GTP [cytoplasm] + KLMA 30348 mature[Golgi] [Golgi] → 2 H+ [cytoplasm] + 2 phosphate [cytoplasm] + 2 GDP [cytoplasm] + KLMA 30348 mature COPI G1 [cytoplasm]. KLMA 30348 mature GLER COPI formation Arf1p Gea1p Gea2p Rer1p Erd2p Cop1p Sec26p Sec27p Sec21p Ret2p Sec28p Ret3p, no gene assigned.
- KLMA 30348 mature COPI G1 [cytoplasm] → KLMA_30348_mature [endoplasmic reticulum]. KLMA 30348 mature GLER COPI uncoating and fission Rer1p Ret2p Cop1p Sec27p Sec21p Bet1p, no gene assigned.
- KLMA_30348_mature [endoplasmic reticulum] → KLMA_30348_folding [endoplasmic reticulum membrane]. KLMA_30348_mature_GLER3_final demand, no gene assigned.
- KLMA_30348_folding [endoplasmic reticulum membrane] → r 1625 1 fwd complex [cytoplasm]. r_1625_1_fwd_complex_formation, no gene assigned.
- KLMA_30348_folding [endoplasmic reticulum membrane] → r 1625 1 rvs complex [cytoplasm]. r_1625_1_rvs_complex_formation, no gene assigned.
- H2O [cytoplasm] + KLMA 30349 translocate 3 [cytoplasm] → KLMA_30349 [endoplasmic reticulum] + KLMA_30349_sp [endoplasmic reticulum]. KLMA_30349 Signal peptidase, no gene assigned.
- 2 dolichyl D-mannosyl phosphate [endoplasmic reticulum] + KLMA_30349 [endoplasmic reticulum] → 2 dolichyl phosphate[endoplasmic reticulum] + KLMA_30349_OG_M1 [endoplasmic reticulum]. KLMA_30349_OG_EROG_Pmt2p_Pmt5p_Pmt1p_Pmt6p_Pmt4p_Pmt3p_complex ER O-glycosylation, no gene assigned.
- Glucose(3)Mannose(9)GlucoseNAc(2)-PP-dolichol [endoplasmic reticulum] + KLMA_30349_OG_M1 [endoplasmic reticulum] → dolichyl phosphate[endoplasmic reticulum] + KLMA_30349_OG_M1_G3M9 [endoplasmic reticulum]. KLMA_30349_OG_M1_ERNG_NG_OSTC_complex ER N-glycosylation, no gene assigned.
- KLMA_30349_sp [endoplasmic reticulum] → KLMA 30349 sp [cytoplasm]. KLMA_30349_export sp to cytosol, no gene assigned.
- 8 Ubiquitin for Transfer [cytoplasm] + KLMA_30349_OG_M1_M9_misf_G5 [endoplasmic reticulum] → 8 Ubiquitin [cytoplasm] + KLMA 30349 OG M1 M9 misf G6 [cytoplasm]. KLMA_30349_OG_M1_M9_Survaliancecplx formation of misfoled protein_Yos9p_Hrd1p_Hrd3p, no gene assigned.
- KLMA 30349 OG M1 M9 misf G6 [cytoplasm] → 2 N-acetyl-alpha-D-glucosamine 1-phosphate [cytoplasm] + 9 D-mannose [endoplasmic reticulum] + KLMA 30349 misfolding [cytoplasm]. KLMA 30349 OG M1 M9 ERAD sec Dsk2p Rad23p Png1p Uba1p complex, no gene assigned.
- 21 ATP [cytoplasm] + 21 H2O [cytoplasm] + KLMA 30352 translocate 3 [cytoplasm] → 21 H+ [cytoplasm] + 21 ADP [cytoplasm] + 21 phosphate [cytoplasm] + KLMA_30352 [endoplasmic reticulum]. KLMA_30352_Post_translation_PSTA_sec_BIP_NEFS_complex, no gene assigned.
- 8 Ubiquitin for Transfer [cytoplasm] + KLMA_30352_misf_G5 [endoplasmic reticulum] → 8 Ubiquitin [cytoplasm] + KLMA 30352 misf G6 [cytoplasm]. KLMA_30352_Survaliancecplx formation of misfoled protein_Yos9p_Hrd1p_Hrd3p, no gene assigned.
- H2O [cytoplasm] + GTP [cytoplasm] + KLMA 30352 mature[Golgi] [Golgi] → H+ [cytoplasm] + phosphate [cytoplasm] + GDP [cytoplasm] + KLMA_30352_folding [cell envelope]. KLMA 30352 mature LDSV Arf1p Sec3p Sec5p Sec6p Sec8p Sec10p Sec15p Exo70p Exo84p Sec4p Chc1p Clc1p, no gene assigned.
- KLMA_30352_folding [cell envelope] → r 1318 23 complex [cytoplasm]. r_1318_23_complex_formation, no gene assigned.
- KLMA_30352_folding [cell envelope] → r 1319 23 fwd complex [cytoplasm]. r_1319_23_fwd_complex_formation, no gene assigned.
- KLMA_30352_folding [cell envelope] → r 1319 23 rvs complex [cytoplasm]. r_1319_23_rvs_complex_formation, no gene assigned.
- KLMA_30352_folding [cell envelope] → r 1322 13 complex [cytoplasm]. r_1322_13_complex_formation, no gene assigned.
- KLMA_30352_folding [cell envelope] → r 1327 23 complex [cytoplasm]. r_1327_23_complex_formation, no gene assigned.
- KLMA_30352_folding [cell envelope] → r 1330 23 complex [cytoplasm]. r_1330_23_complex_formation, no gene assigned.
- KLMA_30352_folding [cell envelope] → r 1332 18 complex [cytoplasm]. r_1332_18_complex_formation, no gene assigned.
- KLMA_30352_folding [cell envelope] → r 1340 14 complex [cytoplasm]. r_1340_14_complex_formation, no gene assigned.
- KLMA_30352_folding [cell envelope] → r 1342 23 complex [cytoplasm]. r_1342_23_complex_formation, no gene assigned.
- KLMA_30352_folding [cell envelope] → r 1345 17 complex [cytoplasm]. r_1345_17_complex_formation, no gene assigned.
- KLMA_30352_folding [cell envelope] → r 1354 24 complex [cytoplasm]. r_1354_24_complex_formation, no gene assigned.
- KLMA_30352_folding [cell envelope] → r 1356 22 complex [cytoplasm]. r_1356_22_complex_formation, no gene assigned.
- KLMA_30352_folding [cell envelope] → r 1357 25 complex [cytoplasm]. r_1357_25_complex_formation, no gene assigned.
- KLMA_30352_folding [cell envelope] → r 1359 13 complex [cytoplasm]. r_1359_13_complex_formation, no gene assigned.
- KLMA_30352_folding [cell envelope] → r 1361 24 complex [cytoplasm]. r_1361_24_complex_formation, no gene assigned.
- KLMA_30352_folding [cell envelope] → r 1362 16 complex [cytoplasm]. r_1362_16_complex_formation, no gene assigned.
- KLMA_30352_folding [cell envelope] → r 1363 25 complex [cytoplasm]. r_1363_25_complex_formation, no gene assigned.
- KLMA_30352_folding [cell envelope] → r 1364 23 complex [cytoplasm]. r_1364_23_complex_formation, no gene assigned.
- KLMA_30352_folding [cell envelope] → r 1365 27 complex [cytoplasm]. r_1365_27_complex_formation, no gene assigned.
- KLMA_30352_folding [cell envelope] → r 1367 25 complex [cytoplasm]. r_1367_25_complex_formation, no gene assigned.
- KLMA_30352_folding [cell envelope] → r 1368 23 complex [cytoplasm]. r_1368_23_complex_formation, no gene assigned.
- KLMA_30352_folding [cell envelope] → r 1369 24 complex [cytoplasm]. r_1369_24_complex_formation, no gene assigned.
- KLMA_30352_folding [cell envelope] → r 1370 14 complex [cytoplasm]. r_1370_14_complex_formation, no gene assigned.
- KLMA_30352_folding [cell envelope] → r 1371 24 complex [cytoplasm]. r_1371_24_complex_formation, no gene assigned.
- KLMA_30352_folding [cell envelope] → r 1373 24 complex [cytoplasm]. r_1373_24_complex_formation, no gene assigned.
- KLMA_30352_folding [cell envelope] → r 1374 23 complex [cytoplasm]. r_1374_23_complex_formation, no gene assigned.
- KLMA_30352_folding [cell envelope] → r 1375 24 complex [cytoplasm]. r_1375_24_complex_formation, no gene assigned.
- KLMA_30352_folding [cell envelope] → r 1376 23 complex [cytoplasm]. r_1376_23_complex_formation, no gene assigned.
- KLMA_30352_folding [cell envelope] → r 1377 25 complex [cytoplasm]. r_1377_25_complex_formation, no gene assigned.
- KLMA_30352_folding [cell envelope] → r 1378 25 complex [cytoplasm]. r_1378_25_complex_formation, no gene assigned.
- KLMA_30352_folding [cell envelope] → r 1379 24 complex [cytoplasm]. r_1379_24_complex_formation, no gene assigned.
- KLMA_30352_folding [cell envelope] → r 1401 23 complex [cytoplasm]. r_1401_23_complex_formation, no gene assigned.
- KLMA_30352_folding [cell envelope] → r 1402 23 complex [cytoplasm]. r_1402_23_complex_formation, no gene assigned.
- KLMA_30352_folding [cell envelope] → r 1403 23 complex [cytoplasm]. r_1403_23_complex_formation, no gene assigned.
- KLMA_30352_folding [cell envelope] → r 1559 23 complex [cytoplasm]. r_1559_23_complex_formation, no gene assigned.
- KLMA_30352_folding [cell envelope] → r 1560 23 complex [cytoplasm]. r_1560_23_complex_formation, no gene assigned.
- H2O [cytoplasm] + KLMA 30357 translocate 3 [cytoplasm] → KLMA_30357 [endoplasmic reticulum] + KLMA_30357_sp [endoplasmic reticulum]. KLMA_30357 Signal peptidase, no gene assigned.
- Glucose(3)Mannose(9)GlucoseNAc(2)-PP-dolichol [endoplasmic reticulum] + KLMA_30357 [endoplasmic reticulum] → dolichyl phosphate[endoplasmic reticulum] + KLMA_30357_G3M9 [endoplasmic reticulum]. KLMA_30357_ERNG_NG_OSTC_complex ER N-glycosylation, no gene assigned.
- KLMA_30357_sp [endoplasmic reticulum] → KLMA 30357 sp [cytoplasm]. KLMA_30357_export sp to cytosol, no gene assigned.
- 8 Ubiquitin for Transfer [cytoplasm] + KLMA_30357_M9_misf_G5 [endoplasmic reticulum] → 8 Ubiquitin [cytoplasm] + KLMA 30357 M9 misf G6 [cytoplasm]. KLMA 30357 M9 ERADM sec Sbh1p Sss1p Ssh1p Cdc48p Ubx2p Ufd1p Npl4p complex, no gene assigned.
- KLMA 30357 M9 misf G6 [cytoplasm] → 2 N-acetyl-alpha-D-glucosamine 1-phosphate [cytoplasm] + 7 D-mannose [endoplasmic reticulum] + KLMA 30357 misfolding [cytoplasm]. KLMA 30357 M9 ERAD sec Dsk2p Rad23p Png1p Uba1p complex, no gene assigned.
- 2 H2O [cytoplasm] + 2 GTP [cytoplasm] + KLMA 30357 M8 GNG G4 mature[Golgi] [Golgi] → 2 H+ [cytoplasm] + 2 phosphate [cytoplasm] + 2 GDP [cytoplasm] + KLMA 30357 M8 GNG G4 mature COPI G1 [cytoplasm]. KLMA 30357 M8 GNG G4 mature GLER COPI formation Arf1p Gea1p Gea2p Rer1p Erd2p Cop1p Sec26p Sec27p Sec21p Ret2p Sec28p Ret3p, no gene assigned.
- KLMA 30357 M8 GNG G4 mature COPI G1 [cytoplasm] → KLMA_30357_mature [endoplasmic reticulum]. KLMA 30357 M8 GNG G4 mature GLER COPI uncoating and fission Rer1p Ret2p Cop1p Sec27p Sec21p Bet1p, no gene assigned.
- KLMA_30357_mature [endoplasmic reticulum] → KLMA_30357_folding [endoplasmic reticulum membrane]. KLMA_30357_M8_GNG_G4_mature_GLER3_final demand, no gene assigned.
- KLMA_30357_folding [endoplasmic reticulum membrane] → r 0183 2 fwd complex [cytoplasm]. r_0183_2_fwd_complex_formation, no gene assigned.
- KLMA_30357_folding [endoplasmic reticulum membrane] → r 0183 2 rvs complex [cytoplasm]. r_0183_2_rvs_complex_formation, no gene assigned.
- KLMA_30357_folding [endoplasmic reticulum membrane] → r 0280 2 fwd complex [cytoplasm]. r_0280_2_fwd_complex_formation, no gene assigned.
- KLMA_30357_folding [endoplasmic reticulum membrane] → r 0280 2 rvs complex [cytoplasm]. r_0280_2_rvs_complex_formation, no gene assigned.
- KLMA_30357_folding [endoplasmic reticulum membrane] → r 0281 2 fwd complex [cytoplasm]. r_0281_2_fwd_complex_formation, no gene assigned.
- KLMA_30357_folding [endoplasmic reticulum membrane] → r 0281 2 rvs complex [cytoplasm]. r_0281_2_rvs_complex_formation, no gene assigned.
- KLMA_30357_folding [endoplasmic reticulum membrane] → r 0284 2 fwd complex [cytoplasm]. r_0284_2_fwd_complex_formation, no gene assigned.
- KLMA_30357_folding [endoplasmic reticulum membrane] → r 0284 2 rvs complex [cytoplasm]. r_0284_2_rvs_complex_formation, no gene assigned.
- KLMA_30357_folding [endoplasmic reticulum membrane] → r 0287 2 fwd complex [cytoplasm]. r_0287_2_fwd_complex_formation, no gene assigned.
- KLMA_30357_folding [endoplasmic reticulum membrane] → r 0287 2 rvs complex [cytoplasm]. r_0287_2_rvs_complex_formation, no gene assigned.
- KLMA_30357_folding [endoplasmic reticulum membrane] → r 0288 2 fwd complex [cytoplasm]. r_0288_2_fwd_complex_formation, no gene assigned.
- KLMA_30357_folding [endoplasmic reticulum membrane] → r 0288 2 rvs complex [cytoplasm]. r_0288_2_rvs_complex_formation, no gene assigned.
- KLMA_30357_folding [endoplasmic reticulum membrane] → r 0289 2 fwd complex [cytoplasm]. r_0289_2_fwd_complex_formation, no gene assigned.
- KLMA_30357_folding [endoplasmic reticulum membrane] → r 0289 2 rvs complex [cytoplasm]. r_0289_2_rvs_complex_formation, no gene assigned.
- KLMA_30357_folding [endoplasmic reticulum membrane] → r 0290 2 fwd complex [cytoplasm]. r_0290_2_fwd_complex_formation, no gene assigned.
- KLMA_30357_folding [endoplasmic reticulum membrane] → r 0290 2 rvs complex [cytoplasm]. r_0290_2_rvs_complex_formation, no gene assigned.
- KLMA_30357_folding [endoplasmic reticulum membrane] → r 0293 2 fwd complex [cytoplasm]. r_0293_2_fwd_complex_formation, no gene assigned.
- KLMA_30357_folding [endoplasmic reticulum membrane] → r 0293 2 rvs complex [cytoplasm]. r_0293_2_rvs_complex_formation, no gene assigned.
- KLMA_30357_folding [endoplasmic reticulum membrane] → r 0294 2 fwd complex [cytoplasm]. r_0294_2_fwd_complex_formation, no gene assigned.
- KLMA_30357_folding [endoplasmic reticulum membrane] → r 0294 2 rvs complex [cytoplasm]. r_0294_2_rvs_complex_formation, no gene assigned.
- KLMA_30357_folding [endoplasmic reticulum membrane] → r 0297 2 fwd complex [cytoplasm]. r_0297_2_fwd_complex_formation, no gene assigned.
- KLMA_30357_folding [endoplasmic reticulum membrane] → r 0297 2 rvs complex [cytoplasm]. r_0297_2_rvs_complex_formation, no gene assigned.
- KLMA_30357_folding [endoplasmic reticulum membrane] → r 0298 2 fwd complex [cytoplasm]. r_0298_2_fwd_complex_formation, no gene assigned.
- KLMA_30357_folding [endoplasmic reticulum membrane] → r 0298 2 rvs complex [cytoplasm]. r_0298_2_rvs_complex_formation, no gene assigned.
- KLMA_30357_folding [endoplasmic reticulum membrane] → r 0331 2 fwd complex [cytoplasm]. r_0331_2_fwd_complex_formation, no gene assigned.
- KLMA_30357_folding [endoplasmic reticulum membrane] → r 0331 2 rvs complex [cytoplasm]. r_0331_2_rvs_complex_formation, no gene assigned.
- KLMA_30357_folding [endoplasmic reticulum membrane] → r 0417 2 fwd complex [cytoplasm]. r_0417_2_fwd_complex_formation, no gene assigned.
- KLMA_30357_folding [endoplasmic reticulum membrane] → r 0417 2 rvs complex [cytoplasm]. r_0417_2_rvs_complex_formation, no gene assigned.
- KLMA_30357_folding [endoplasmic reticulum membrane] → r 0419 2 fwd complex [cytoplasm]. r_0419_2_fwd_complex_formation, no gene assigned.
- KLMA_30357_folding [endoplasmic reticulum membrane] → r 0419 2 rvs complex [cytoplasm]. r_0419_2_rvs_complex_formation, no gene assigned.
- KLMA_30357_folding [endoplasmic reticulum membrane] → r 0421 2 fwd complex [cytoplasm]. r_0421_2_fwd_complex_formation, no gene assigned.
- KLMA_30357_folding [endoplasmic reticulum membrane] → r 0421 2 rvs complex [cytoplasm]. r_0421_2_rvs_complex_formation, no gene assigned.
- KLMA_30357_folding [endoplasmic reticulum membrane] → r 0424 2 complex [cytoplasm]. r_0424_2_complex_formation, no gene assigned.
- KLMA_30357_folding [endoplasmic reticulum membrane] → r 0425 complex [cytoplasm]. r_0425_complex_formation, no gene assigned.
- KLMA_30357_folding [endoplasmic reticulum membrane] → r 0688 2 fwd complex [cytoplasm]. r_0688_2_fwd_complex_formation, no gene assigned.
- KLMA_30357_folding [endoplasmic reticulum membrane] → r 0688 2 rvs complex [cytoplasm]. r_0688_2_rvs_complex_formation, no gene assigned.
- KLMA_30357_folding [endoplasmic reticulum membrane] → r 0691 2 fwd complex [cytoplasm]. r_0691_2_fwd_complex_formation, no gene assigned.
- KLMA_30357_folding [endoplasmic reticulum membrane] → r 0691 2 rvs complex [cytoplasm]. r_0691_2_rvs_complex_formation, no gene assigned.
- KLMA_30357_folding [endoplasmic reticulum membrane] → r 1068 2 fwd complex [cytoplasm]. r_1068_2_fwd_complex_formation, no gene assigned.
- KLMA_30357_folding [endoplasmic reticulum membrane] → r 1068 2 rvs complex [cytoplasm]. r_1068_2_rvs_complex_formation, no gene assigned.
- KLMA_30357_folding [endoplasmic reticulum membrane] → r 1081 2 fwd complex [cytoplasm]. r_1081_2_fwd_complex_formation, no gene assigned.
- KLMA_30357_folding [endoplasmic reticulum membrane] → r 1081 2 rvs complex [cytoplasm]. r_1081_2_rvs_complex_formation, no gene assigned.
- KLMA_30357_folding [endoplasmic reticulum membrane] → r 1085 2 fwd complex [cytoplasm]. r_1085_2_fwd_complex_formation, no gene assigned.
- KLMA_30357_folding [endoplasmic reticulum membrane] → r 1085 2 rvs complex [cytoplasm]. r_1085_2_rvs_complex_formation, no gene assigned.
- KLMA_30357_folding [endoplasmic reticulum membrane] → r 1118 fwd complex [cytoplasm]. r_1118_fwd_complex_formation, no gene assigned.
- KLMA_30357_folding [endoplasmic reticulum membrane] → r 1118 rvs complex [cytoplasm]. r_1118_rvs_complex_formation, no gene assigned.
- H2O [cytoplasm] + KLMA 30378 translocate 3 [cytoplasm] → KLMA_30378 [endoplasmic reticulum] + KLMA_30378_sp [endoplasmic reticulum]. KLMA_30378 Signal peptidase, no gene assigned.
- dolichyl D-mannosyl phosphate [endoplasmic reticulum] + KLMA_30378 [endoplasmic reticulum] → dolichyl phosphate[endoplasmic reticulum] + KLMA_30378_OG_M1 [endoplasmic reticulum]. KLMA_30378_OG_EROG_Pmt2p_Pmt5p_Pmt1p_Pmt6p_Pmt4p_Pmt3p_complex ER O-glycosylation, no gene assigned.
- 2 Glucose(3)Mannose(9)GlucoseNAc(2)-PP-dolichol [endoplasmic reticulum] + KLMA_30378_OG_M1 [endoplasmic reticulum] → 2 dolichyl phosphate[endoplasmic reticulum] + KLMA_30378_OG_M1_G3M9 [endoplasmic reticulum]. KLMA_30378_OG_M1_ERNG_NG_OSTC_complex ER N-glycosylation, no gene assigned.
- KLMA_30378_sp [endoplasmic reticulum] → KLMA 30378 sp [cytoplasm]. KLMA_30378_export sp to cytosol, no gene assigned.
- 8 Ubiquitin for Transfer [cytoplasm] + KLMA_30378_OG_M1_M9_misf_G5 [endoplasmic reticulum] → 8 Ubiquitin [cytoplasm] + KLMA 30378 OG M1 M9 misf G6 [cytoplasm]. KLMA_30378_OG_M1_M9_Survaliancecplx formation of misfoled protein_Yos9p_Hrd1p_Hrd3p, no gene assigned.
- KLMA 30378 OG M1 M9 misf G6 [cytoplasm] → 4 N-acetyl-alpha-D-glucosamine 1-phosphate [cytoplasm] + 15 D-mannose [endoplasmic reticulum] + KLMA 30378 misfolding [cytoplasm]. KLMA 30378 OG M1 M9 ERAD sec Dsk2p Rad23p Png1p Uba1p complex, no gene assigned.
- H2O [cytoplasm] + GTP [cytoplasm] + KLMA 30378 OG M1 M8 GNG G4 GOG G2 mature[Golgi] [Golgi] → H+ [cytoplasm] + phosphate [cytoplasm] + GDP [cytoplasm] + KLMA_30378_folding [cell envelope]. KLMA 30378 OG M1 M8 GNG G4 GOG G2 mature LDSV Arf1p Sec3p Sec5p Sec6p Sec8p Sec10p Sec15p Exo70p Exo84p Sec4p Chc1p Clc1p, no gene assigned.
- KLMA_30378_folding [cell envelope] → r 0877 fwd complex [cytoplasm]. r_0877_fwd_complex_formation, no gene assigned.
- KLMA_30378_folding [cell envelope] → r 0877 rvs complex [cytoplasm]. r_0877_rvs_complex_formation, no gene assigned.
- KLMA_30378_folding [cell envelope] → r 0878 fwd complex [cytoplasm]. r_0878_fwd_complex_formation, no gene assigned.
- KLMA_30378_folding [cell envelope] → r 0878 rvs complex [cytoplasm]. r_0878_rvs_complex_formation, no gene assigned.
- KLMA_30378_folding [cell envelope] → r 1173 6 fwd complex [cytoplasm]. r_1173_6_fwd_complex_formation, no gene assigned.
- KLMA_30378_folding [cell envelope] → r 1173 6 rvs complex [cytoplasm]. r_1173_6_rvs_complex_formation, no gene assigned.
- H2O [cytoplasm] + KLMA 30412 translocate 3 [cytoplasm] → KLMA_30412 [endoplasmic reticulum] + KLMA_30412_sp [endoplasmic reticulum]. KLMA_30412 Signal peptidase, no gene assigned.
- KLMA_30412_sp [endoplasmic reticulum] → KLMA 30412 sp [cytoplasm]. KLMA_30412_export sp to cytosol, no gene assigned.
- 8 Ubiquitin for Transfer [cytoplasm] + KLMA_30412_misf_G5 [endoplasmic reticulum] → 8 Ubiquitin [cytoplasm] + KLMA 30412 misf G6 [cytoplasm]. KLMA_30412_Survaliancecplx formation of misfoled protein_Yos9p_Hrd1p_Hrd3p, no gene assigned.
- H2O [cytoplasm] + GTP [cytoplasm] + KLMA 30412 mature[Golgi] [Golgi] → H+ [cytoplasm] + phosphate [cytoplasm] + GDP [cytoplasm] + KLMA_30412_folding [cell envelope]. KLMA 30412 mature LDSV Arf1p Sec3p Sec5p Sec6p Sec8p Sec10p Sec15p Exo70p Exo84p Sec4p Chc1p Clc1p, no gene assigned.
- KLMA_30412_folding [cell envelope] → r 0347 complex [cytoplasm]. r_0347_complex_formation, no gene assigned.
- KLMA_30412_folding [cell envelope] → r 0404 1 complex [cytoplasm]. r_0404_1_complex_formation, no gene assigned.
- KLMA_30412_folding [cell envelope] → r 0405 1 complex [cytoplasm]. r_0405_1_complex_formation, no gene assigned.
- KLMA_30412_folding [cell envelope] → r 0406 1 complex [cytoplasm]. r_0406_1_complex_formation, no gene assigned.
- 13 ATP [cytoplasm] + 13 H2O [cytoplasm] + KLMA 30418 translocate 3 [cytoplasm] → 13 H+ [cytoplasm] + 13 ADP [cytoplasm] + 13 phosphate [cytoplasm] + KLMA_30418 [endoplasmic reticulum]. KLMA_30418_Post_translation_PSTA_sec_BIP_NEFS_complex, no gene assigned.
- 8 Ubiquitin for Transfer [cytoplasm] + KLMA_30418_misf_G5 [endoplasmic reticulum] → 8 Ubiquitin [cytoplasm] + KLMA 30418 misf G6 [cytoplasm]. KLMA_30418_Survaliancecplx formation of misfoled protein_Yos9p_Hrd1p_Hrd3p, no gene assigned.
- H2O [cytoplasm] + GTP [cytoplasm] + KLMA 30418 mature[Golgi] [Golgi] → H+ [cytoplasm] + phosphate [cytoplasm] + GDP [cytoplasm] + KLMA_30418_folding [cell envelope]. KLMA 30418 mature LDSV Arf1p Sec3p Sec5p Sec6p Sec8p Sec10p Sec15p Exo70p Exo84p Sec4p Chc1p Clc1p, no gene assigned.
- KLMA_30418_folding [cell envelope] → r 0423 2 complex [cytoplasm]. r_0423_2_complex_formation, no gene assigned.
- 16 ATP [cytoplasm] + 16 H2O [cytoplasm] + KLMA 30421 translocate 3 [cytoplasm] → 16 H+ [cytoplasm] + 16 ADP [cytoplasm] + 16 phosphate [cytoplasm] + KLMA_30421 [endoplasmic reticulum]. KLMA_30421_Post_translation_PSTA_sec_BIP_NEFS_complex, no gene assigned.
- 8 Ubiquitin for Transfer [cytoplasm] + KLMA_30421_misf_G5 [endoplasmic reticulum] → 8 Ubiquitin [cytoplasm] + KLMA 30421 misf G6 [cytoplasm]. KLMA_30421_ERADM_sec_Sbh1p_Sss1p_Ssh1p_Cdc48p_Ubx2p_Ufd1p_Npl4p_complex, no gene assigned.
- 2 H2O [cytoplasm] + 2 GTP [cytoplasm] + KLMA 30421 mature[Golgi] [Golgi] → 2 H+ [cytoplasm] + 2 phosphate [cytoplasm] + 2 GDP [cytoplasm] + KLMA 30421 mature COPI G1 [cytoplasm]. KLMA 30421 mature GLER COPI formation Arf1p Gea1p Gea2p Rer1p Erd2p Cop1p Sec26p Sec27p Sec21p Ret2p Sec28p Ret3p, no gene assigned.
- KLMA 30421 mature COPI G1 [cytoplasm] → KLMA_30421_mature [endoplasmic reticulum]. KLMA 30421 mature GLER COPI uncoating and fission Rer1p Ret2p Cop1p Sec27p Sec21p Bet1p, no gene assigned.
- KLMA 30424 peptide [cytoplasm] → KLMA 30424 peptide [mitochondrion]. Importing KLMA_30424 into m, no gene assigned.
- KLMA 30424 subunit [mitochondrion] → KLMA 30424 subunit [cytoplasm]. export KLMA_30424 subunit from m, no gene assigned.
- 14 ATP [cytoplasm] + 14 H2O [cytoplasm] + KLMA 30426 translocate 3 [cytoplasm] → 14 H+ [cytoplasm] + 14 ADP [cytoplasm] + 14 phosphate [cytoplasm] + KLMA_30426 [endoplasmic reticulum]. KLMA_30426_Post_translation_PSTA_sec_BIP_NEFS_complex, no gene assigned.
- 8 Ubiquitin for Transfer [cytoplasm] + KLMA_30426_misf_G5 [endoplasmic reticulum] → 8 Ubiquitin [cytoplasm] + KLMA 30426 misf G6 [cytoplasm]. KLMA_30426_ERADM_sec_Sbh1p_Sss1p_Ssh1p_Cdc48p_Ubx2p_Ufd1p_Npl4p_complex, no gene assigned.
- 2 H2O [cytoplasm] + 2 GTP [cytoplasm] + KLMA 30426 mature[Golgi] [Golgi] → 2 H+ [cytoplasm] + 2 phosphate [cytoplasm] + 2 GDP [cytoplasm] + KLMA 30426 mature COPI G1 [cytoplasm]. KLMA 30426 mature GLER COPI formation Arf1p Gea1p Gea2p Rer1p Erd2p Cop1p Sec26p Sec27p Sec21p Ret2p Sec28p Ret3p, no gene assigned.
- KLMA 30426 mature COPI G1 [cytoplasm] → KLMA_30426_mature [endoplasmic reticulum]. KLMA 30426 mature GLER COPI uncoating and fission Rer1p Ret2p Cop1p Sec27p Sec21p Bet1p, no gene assigned.
- H2O [cytoplasm] + KLMA 30430 translocate 3 [cytoplasm] → KLMA_30430 [endoplasmic reticulum] + KLMA_30430_sp [endoplasmic reticulum]. KLMA_30430 Signal peptidase, no gene assigned.
- Glucose(3)Mannose(9)GlucoseNAc(2)-PP-dolichol [endoplasmic reticulum] + KLMA_30430 [endoplasmic reticulum] → dolichyl phosphate[endoplasmic reticulum] + KLMA_30430_G3M9 [endoplasmic reticulum]. KLMA_30430_ERNG_NG_OSTC_complex ER N-glycosylation, no gene assigned.
- KLMA_30430_sp [endoplasmic reticulum] → KLMA 30430 sp [cytoplasm]. KLMA_30430_export sp to cytosol, no gene assigned.
- 8 Ubiquitin for Transfer [cytoplasm] + KLMA_30430_M9_misf_G5 [endoplasmic reticulum] → 8 Ubiquitin [cytoplasm] + KLMA 30430 M9 misf G6 [cytoplasm]. KLMA 30430 M9 ERADM sec Sbh1p Sss1p Ssh1p Cdc48p Ubx2p Ufd1p Npl4p complex, no gene assigned.
- KLMA 30430 M9 misf G6 [cytoplasm] → 2 N-acetyl-alpha-D-glucosamine 1-phosphate [cytoplasm] + 7 D-mannose [endoplasmic reticulum] + KLMA 30430 misfolding [cytoplasm]. KLMA 30430 M9 ERAD sec Dsk2p Rad23p Png1p Uba1p complex, no gene assigned.
- 2 H2O [cytoplasm] + 2 GTP [cytoplasm] + KLMA 30430 M8 GNG G4 mature[Golgi] [Golgi] → 2 H+ [cytoplasm] + 2 phosphate [cytoplasm] + 2 GDP [cytoplasm] + KLMA 30430 M8 GNG G4 mature COPI G1 [cytoplasm]. KLMA 30430 M8 GNG G4 mature GLER COPI formation Arf1p Gea1p Gea2p Rer1p Erd2p Cop1p Sec26p Sec27p Sec21p Ret2p Sec28p Ret3p, no gene assigned.